Cardiolipin Biosynthesis CL(10:0/20:1(11Z)/20:1(11Z)/22:0) (PW005831)

Organism: Saccharomyces cerevisiae S288C
Source: YMDB

Reactions of these enzymes among the pathway's metabolites:
1. PA(10:0/20:1(11Z)) + Hydrogen Ion + Cytidine triphosphate => Pyrophosphate + CDP-DG(10:0/20:1(11Z)); enzyme: Phosphatidate cytidylyltransferase (CDS1), Phosphatidate cytidylyltransferase, mitochondrial (TAM41)
2. CDP-DG(10:0/20:1(11Z)) + Glycerol 3-phosphate => PGP(10:0/20:1(11Z)) + Hydrogen Ion + Cytidine monophosphate; enzyme: CDP-diacylglycerol--glycerol-3-phosphate 3-phosphatidyltransferase (PGS1)
3. PGP(10:0/20:1(11Z)) + Water => Phosphate + PG(10:0/20:1(11Z)); enzyme: Phosphatidylglycerophosphatase GEP4, mitochondrial (GEP4)
4. PG(10:0/20:1(11Z)) + CDP-DG(20:1(11Z)/22:0) => Cytidine monophosphate + Hydrogen Ion + CL(10:0/20:1(11Z)/20:1(11Z)/22:0); enzyme: Cardiolipin synthase (CRD1)
5. CL(10:0/20:1(11Z)/20:1(11Z)/22:0) => 1-MLCL(0:0/16:0/16:0/16:0); enzyme: Cld1p (N1P9W4)
6. 2-MLCL(16:0/16:0/16:0/0:0) => CL(10:0/20:1(11Z)/20:1(11Z)/22:0); enzyme: Taz1p (N1NWI7)

Proteins:
Probable 1-acyl-sn-glycerol-3-phosphate acyltransferase (SLC1, YDL052C, P33333); Glycerol-3-phosphate O-acyltransferase 1 (GPT1, YBL011W, P32784); Glycerol-3-phosphate O-acyltransferase 2 (GPT2, YKR067W, P36148); Lysophospholipid acyltransferase (ALE1, YOR175C, Q08548); CDP-diacylglycerol--glycerol-3-phosphate 3-phosphatidyltransferase (PGS1, YCL004W, P25578); Phosphatidate cytidylyltransferase (CDS1, YBR029C, P38221); Cardiolipin synthase (CRD1, YDL142C, Q07560); Lipase 5 (TGL5, YOR081C, Q12043); Lipase 4 (TGL4, YKR089C, P36165); Phosphatidylglycerophosphatase GEP4, mitochondrial (GEP4, YHR100C, P38812); Taz1p (N1NWI7); Cld1p (N1P9W4); Mitochondrial distribution and morphology protein 35 (MDM35, YKL053C-A, O60200); Mitochondrial distribution and morphology protein 10 (MDM10, YAL010C, P18409); Maintenance of mitochondrial morphology protein 1 (MMM1, YLL006W, P41800); Mitochondrial distribution and morphology protein 34 (MDM34, YGL219C, P53083); Phosphatidate cytidylyltransferase, mitochondrial (TAM41, YGR046W, P53230); Protein UPS1, mitochondrial (UPS1, YLR193C, Q05776); Lysophosphatidic acid:oleoyl-CoA acyltransferase 1 (LOA1, YPR139C, Q06508); Mitochondrial distribution and morphology protein 12 (MDM12, YOL009C, Q92328)

Metabolites:
Coenzyme A; Glycerol 3-phosphate; Pyrophosphate; LPA(16:0/0:0); Cytidine triphosphate; Palmityl-CoA; Dihydroxyacetone phosphate; Cytidine monophosphate; NADPH; NADP; hexadec-2-enoyl-CoA; palmitoyl-CoA; hydron; water; phosphate; PA(16:0/16:1(9Z)); CL(10:0/20:1(11Z)/20:1(11Z)/22:0); 1-MLCL(0:0/16:0/16:0/16:0); 2-MLCL(16:0/16:0/16:0/0:0); CDP-DG(10:0/20:1(11Z)); CDP-DG(20:1(11Z)/22:0); PA(10:0/20:1(11Z)); PGP(10:0/20:1(11Z)); PG(10:0/20:1(11Z)); Glycerone phosphate